Aminosugar metabolism in Staphylococcus aureus M0460
Subsystem of AGORA2 Staphylococcus aureus M0460, a genome-scale metabolic model of Staphylococcus aureus M0460, version 2.01. It holds 13 reactions and 16 genes.

- N-acetylneuraminate -> N-acetyl-D-mannosamine + Pyruvate in the cytosol. N-Acetylneuraminate lyase (EC 4.1.3.3), encoded by B965_RS16605.
- N-acetyl-D-mannosamine + ATP -> N-acetyl-D-mannosamine 6-phosphate(2-) + ADP + H+ in the cytosol. N-Acetyl-D-Mannosamine Kinase (EC 2.7.1.60), encoded by B965_RS16610.
- N-acetyl-D-mannosamine 6-phosphate(2-) <-> N-acetyl-D-glucosamine 6-phosphate(2-) in the cytosol. N-acetylmannosamine 6-phosphate epimerase (EC 5.1.3.9), encoded by B965_RS16620.
- N-acetyl-D-glucosamine 6-phosphate(2-) + H2O -> Acetate + D-Glucosamine 6-phosphate in the cytosol. N-Acetylglucosamine-6-Phosphate Deacetylase (EC 3.5.1.25), encoded by B965_RS05000.
- D-Glucosamine 6-phosphate + H2O -> D-Fructose 6-phosphate + Ammonium in the cytosol. Glucosamine-6-Phosphate Deaminase (EC 3.5.99.6), encoded by B965_RS04350.
- D-Fructose 6-phosphate + L-glutamine -> D-Glucosamine 6-phosphate + L-glutamate in the cytosol. Glutamine-Fructose-6-Phosphate Transaminase (EC 2.6.1.16), encoded by 1224932.3.1632.peg.
- H2O + UDP-N-acetyl-alpha-D-glucosamine(2-) <-> N-acetyl-D-mannosamine + H+ + UDP in the cytosol. UDP-N-acetyl-D-glucosamine 2-epimerase (Hydrolysis) (EC 3.2.1.183, 5.1.3.14, 5.1.3.7), encoded by B965_RS15870 or B965_RS12120 or B965_RS15825.
- N-Acetyl-D-glucosamine 1-phosphate + H+ + UTP -> Diphosphate + UDP-N-acetyl-alpha-D-glucosamine(2-) in the cytosol. UDP-N-Acetylglucosamine Diphosphorylase (EC 2.7.7.23), encoded by 1224932.3.2651_5_4.peg.
- UDP-N-acetyl-alpha-D-glucosamine(2-) <-> UDP-N-acetyl-D-mannosamine in the cytosol. UDP-N-acetylglucosamine 2-epimerase (EC 5.1.3.14), encoded by B965_RS15825 or B965_RS15870 or B965_RS12120.
- UDP-N-acetyl-D-mannosamine + Undecaprenyl diphospho N-acetyl-glucosamine <-> N-Acetyl-beta-D-mannosaminyl-1,4-N-acetyl-D- glucosaminyldiphosphoundecaprenol + H+ + UDP in the cytosol. beta-1,4-N-acetylmannosaminyltransferase (EC 2.4.1.187), encoded by B965_RS04675.
- H2O + 2 NAD+ + UDP-N-acetyl-D-mannosamine -> 3 H+ + 2 NADH + UDP-N-acetyl-D-mannosaminouronate in the cytosol. UDP-N-acetyl-D-mannosamine oxidoreductase (EC 1.1.1.336), encoded by B965_RS15865.
- UDP-N-acetyl-alpha-D-glucosamine(2-) <-> UDP-N-acetyl-D-galactosamine(2-) in the cytosol. UDP-N-Acetylglucosamine 4-Epimerase (EC 5.1.3.7), encoded by B965_RS15685 or B965_RS15860.
- Phosphoenolpyruvate + UDP-N-acetyl-alpha-D-glucosamine(2-) <-> phosphate + UDP-N-acetyl-3-O-(1-carboxyvinyl)-D-glucosamine in the cytosol. UDP-N-acetylglucosamine 1-carboxyvinyltransferase (EC 2.5.1.7), encoded by B965_RS12065 or B965_RS12185.

Genes: B965_RS16605, B965_RS05000, B965_RS16620, B965_RS16610, B965_RS04350, 1224932.3.1632.peg, B965_RS04675, B965_RS15865, B965_RS15825, B965_RS15870, B965_RS12120, B965_RS15685, B965_RS15860, B965_RS12065, B965_RS12185, 1224932.3.2651_5_4.peg